Lreu_ra_te (Lactobacillus_reuteri_MM41A_GEM): Purine metabolism
Organism: Model Exported from COBRA Toolbox
3 reactions and 4 genes.
The model file names no subsystems; reactions are grouped by the subsystem or pathway that their identifiers have in BiGG, VMH, KEGG or MetaCyc, so a group may be only a fragment of its pathway.

1. deoxyadenosine kinase, EC 2.7.1.145, 2.7.1.74, 2.7.1.76
   ATP(4-) + Deoxyadenosine → H+ + ADP + dAMP  (cytosol)
   Genes: MBLCLPDI_01425 or MBLCLPDI_01655 or MBLCLPDI_01425 or MBLCLPDI_01655
   Note: Included by getModelFromHomology

2. deoxyguanosine kinase, EC 2.7.1.113, 2.7.1.145, 2.7.1.74
   ATP(4-) + Deoxyguanosine → H+ + ADP + dGMP  (cytosol)
   Genes: MBLCLPDI_01425 or MBLCLPDI_01655 or MBLCLPDI_01425 or MBLCLPDI_01655
   Note: Included by getModelFromHomology

3. gnnuc, EC 3.2.2.1, 3.2.2.8
   H2O + Guanosine → D-Ribose + Guanine  (cytosol)
   Genes: MBLCLPDI_01814 or MBLCLPDI_00108
   Note: Included by getModelFromHomology